Pathway: Metabolic pathways - Agaricus bisporus var. burnettii JB137-S8 (part 9 of 10)
KEGG pathway abp01100
Organism: Agaricus bisporus var. burnettii JB137-S8 (Eukaryotes > Fungi > Basidiomycetes > Agaricomycetes)
Projected from a reference pathway through KEGG orthologs, so not all of it need apply to this organism.

[Further reactions]
- 5-Hydroxy-L-tryptophan <=> 5-Hydroxy-N-formylkynurenine. 5-Hydroxy-L-tryptophan + Oxygen <=> 5-Hydroxy-N-formylkynurenine (R02702, EC 1.13.11.52). Catalysed by indoleamine 2,3-dioxygenase: AGABI1DRAFT_107428, AGABI1DRAFT_34575, AGABI1DRAFT_60207, AGABI1DRAFT_85862.
- 3,4-Dihydroxymandelaldehyde <=> 3,4-Dihydroxyphenylethyleneglycol. 3,4-Dihydroxyphenylethyleneglycol + NAD+ <=> 3,4-Dihydroxymandelaldehyde + NADH + H+ (R04880, EC 1.1.1.1). Catalysed by S-(hydroxymethyl)glutathione dehydrogenase / alcohol dehydrogenase: AGABI1DRAFT_113598; alcohol dehydrogenase, propanol-preferring: AGABI1DRAFT_111720, AGABI1DRAFT_86600.
- L-Glutamate 5-semialdehyde <=> L-Glutamate. L-Glutamate 5-semialdehyde + NAD+ + H2O <=> L-Glutamate + NADH + H+ (R00245, EC 1.2.1.88). Catalysed by 1-pyrroline-5-carboxylate dehydrogenase: AGABI1DRAFT_113106.
- 3'-Phosphoadenylyl sulfate <=> Adenylyl sulfate. 3'-Phosphoadenylyl sulfate + H2O <=> Adenylyl sulfate + Orthophosphate (R00508, EC 3.1.3.7). Catalysed by 3'(2'), 5'-bisphosphate nucleotidase: AGABI1DRAFT_123514 (AGABI1DRAFT123514), AGABI1DRAFT_41624 (AGABI1DRAFT41624).
- Arabinan <=> L-Arabinose. Arabinan + H2O <=> Arabinan + L-Arabinose (R01762, EC 3.2.1.55). Catalysed by alpha-L-arabinofuranosidase: AGABI1DRAFT_116269 (AGABI1DRAFT116269).
- Raffinose <=> Sucrose. Raffinose + H2O <=> D-Galactose + Sucrose (R01103, EC 3.2.1.22). Catalysed by alpha-galactosidase: AGABI1DRAFT_106995 (AGABI1DRAFT106995), AGABI1DRAFT_116817 (AGABI1DRAFT116817), AGABI1DRAFT_133014 (AGABI1DRAFT133014), AGABI1DRAFT_80761 (AGABI1DRAFT80761).
- Melibiose <=> D-Glucose. Melibiose + H2O <=> D-Galactose + D-Glucose (R01101, EC 3.2.1.22). Catalysed by alpha-galactosidase: AGABI1DRAFT_106995, AGABI1DRAFT_116817, AGABI1DRAFT_133014, AGABI1DRAFT_80761.
- D-Gal alpha 1->6D-Gal alpha 1->6D-Glucose <=> D-Galactose. D-Gal alpha 1->6D-Gal alpha 1->6D-Glucose + H2O <=> D-Galactose + Melibiose (R05549, EC 3.2.1.22). Catalysed by alpha-galactosidase: AGABI1DRAFT_106995, AGABI1DRAFT_116817, AGABI1DRAFT_133014, AGABI1DRAFT_80761.
- Raffinose <=> Stachyose. Stachyose + H2O <=> Raffinose + D-Galactose (R03634, EC 3.2.1.22). Catalysed by alpha-galactosidase: AGABI1DRAFT_106995, AGABI1DRAFT_116817, AGABI1DRAFT_133014, AGABI1DRAFT_80761.
- 1-Alkyl-2-acylglycerol <=> 1-Alkyl-2-acylglycerophosphoethanolamine. CDP-ethanolamine + 1-Alkyl-2-acylglycerol <=> CMP + 1-Alkyl-2-acylglycerophosphoethanolamine (R06364, EC 2.7.8.1). Catalysed by ethanolaminephosphotransferase: AGABI1DRAFT_32259.
- sn-Glycerol 3-phosphate <=> Glycerol. ATP + Glycerol <=> ADP + sn-Glycerol 3-phosphate (R00847, EC 2.7.1.30). Catalysed by glycerol kinase: AGABI1DRAFT_54536 (AGABI1DRAFT54536).
- sn-Glycerol 3-phosphate <=> Glycerone phosphate. sn-Glycerol 3-phosphate + FAD <=> Glycerone phosphate + FADH2 (R00848, EC 1.1.5.3). Catalysed by glycerol-3-phosphate dehydrogenase: AGABI1DRAFT_75708 (AGABI1DRAFT75708).
- 2-Acetyl-1-alkyl-sn-glycero-3-phosphocholine <=> 1-Organyl-2-lyso-sn-glycero-3-phosphocholine. Acetyl-CoA + 1-Organyl-2-lyso-sn-glycero-3-phosphocholine <=> CoA + 2-Acetyl-1-alkyl-sn-glycero-3-phosphocholine (R03437, EC 2.3.1.67). Catalysed by lysophospholipid acyltransferase: AGABI1DRAFT_112247.
- 2-Acetyl-1-alkyl-sn-glycero-3-phosphocholine <=> 1-Organyl-2-lyso-sn-glycero-3-phosphocholine. 2-Acetyl-1-alkyl-sn-glycero-3-phosphocholine + H2O <=> 1-Organyl-2-lyso-sn-glycero-3-phosphocholine + Acetate (R04452, EC 3.1.1.47). Catalysed by platelet-activating factor acetylhydrolase: AGABI1DRAFT_120085 (AGABI1DRAFT120085); platelet-activating factor acetylhydrolase IB subunit alpha: AGABI1DRAFT_111186 (AGABI1DRAFT111186).
- 1,2-Diacyl-sn-glycerol <=> Triacylglycerol. Phospholipid + 1,2-Diacyl-sn-glycerol <=> Lysophospholipid + Triacylglycerol (R05333, EC 2.3.1.158). Catalysed by phospholipid:diacylglycerol acyltransferase: AGABI1DRAFT_71227 (AGABI1DRAFT71227).
- 1,2-Diacyl-sn-glycerol <=> Phosphatidate. CTP + 1,2-Diacyl-sn-glycerol <=> CDP + Phosphatidate (R09944, EC 2.7.1.174). Catalysed by diacylglycerol kinase (CTP): AGABI1DRAFT_116813 (AGABI1DRAFT116813).
- N-Acetyl-D-glucosamine 6-phosphate <=> D-Glucosamine 6-phosphate. N-Acetyl-D-glucosamine 6-phosphate + H2O <=> D-Glucosamine 6-phosphate + Acetate (R02059, EC 3.5.1.25). Catalysed by N-acetylglucosamine-6-phosphate deacetylase: AGABI1DRAFT_56507 (AGABI1DRAFT56507).
- N-Acetyl-D-glucosamine 6-phosphate <=> N-Acetylmuramic acid 6-phosphate. (R)-Lactate + N-Acetyl-D-glucosamine 6-phosphate <=> N-Acetylmuramic acid 6-phosphate + H2O (R08555, EC 4.2.1.126). Catalysed by N-acetylmuramic acid 6-phosphate etherase: AGABI1DRAFT_67892 (AGABI1DRAFT67892).
- cis-4-Hydroxy-D-proline <=> 1-Pyrroline-4-hydroxy-2-carboxylate. cis-4-Hydroxy-D-proline + Oxygen <=> 1-Pyrroline-4-hydroxy-2-carboxylate + Hydrogen peroxide (R04221, EC 1.4.3.3). Catalysed by D-amino-acid oxidase: AGABI1DRAFT_108801, AGABI1DRAFT_78624.
- 3-(Methylthio)propanoate <=> 1,2-Dihydroxy-5-(methylthio)pent-1-en-3-one. 1,2-Dihydroxy-5-(methylthio)pent-1-en-3-one + Oxygen <=> 3-(Methylthio)propanoate + Formate + CO (R07363, EC 1.13.11.53). Catalysed by 1,2-dihydroxy-3-keto-5-methylthiopentene dioxygenase: AGABI1DRAFT_116763.
- Ethylene oxide <=> Ethylene glycol. Ethylene oxide + H2O <=> Ethylene glycol (R05842, EC 3.3.2.10). Catalysed by soluble epoxide hydrolase / lipid-phosphate phosphatase: AGABI1DRAFT_110229 (AGABI1DRAFT110229), AGABI1DRAFT_38499 (AGABI1DRAFT38499), AGABI1DRAFT_70817 (AGABI1DRAFT70817).
- Methanol <=> Formaldehyde. Methanol + Oxygen <=> Formaldehyde + Hydrogen peroxide (R00608, EC 1.1.3.13). Catalysed by alcohol oxidase: AGABI1DRAFT_114404 (AGABI1DRAFT114404), AGABI1DRAFT_114408 (AGABI1DRAFT114408), AGABI1DRAFT_116682 (AGABI1DRAFT116682), AGABI1DRAFT_85725 (AGABI1DRAFT85725), AGABI1DRAFT_85732 (AGABI1DRAFT85732).
- Phytic acid <=> 1-Diphosinositol pentakisphosphate. ATP + Phytic acid <=> ADP + 1-Diphosinositol pentakisphosphate (R05799, EC 2.7.4.24). Catalysed by inositol-hexakisphosphate/diphosphoinositol-pentakisphosphate 1-kinase: AGABI1DRAFT_99912 (AGABI1DRAFT99912).
- 1-Diphosinositol pentakisphosphate <=> 1D-myo-Inositol 1,5-bis(diphosphate) 2,3,4,6-tetrakisphosphate. ATP + 1-Diphosinositol pentakisphosphate <=> ADP + 1D-myo-Inositol 1,5-bis(diphosphate) 2,3,4,6-tetrakisphosphate (R10548, EC 2.7.4.21). Catalysed by inositol-hexakisphosphate 5-kinase: AGABI1DRAFT_128122 (AGABI1DRAFT128122).
- Phytic acid <=> 5-PP-InsP5. ATP + Phytic acid <=> ADP + 5-PP-InsP5 (R09087, EC 2.7.4.21). Catalysed by inositol-hexakisphosphate 5-kinase: AGABI1DRAFT_128122.
- 5-PP-InsP5 <=> 1D-myo-Inositol 1,5-bis(diphosphate) 2,3,4,6-tetrakisphosphate. ATP + 5-PP-InsP5 <=> ADP + 1D-myo-Inositol 1,5-bis(diphosphate) 2,3,4,6-tetrakisphosphate (R08964, EC 2.7.4.24). Catalysed by inositol-hexakisphosphate/diphosphoinositol-pentakisphosphate 1-kinase: AGABI1DRAFT_99912.
- Lactosylceramide <=> Globotriaosylceramide. H2O + Globotriaosylceramide <=> D-Galactose + Lactosylceramide (R05961, EC 3.2.1.22). Catalysed by alpha-galactosidase: AGABI1DRAFT_106995, AGABI1DRAFT_116817, AGABI1DRAFT_133014, AGABI1DRAFT_80761.
- Globotriaosylceramide <=> Globoside. H2O + Globoside <=> N-Acetyl-D-galactosamine + Globotriaosylceramide (R05963, EC 3.2.1.52). Catalysed by hexosaminidase: AGABI1DRAFT_113758, AGABI1DRAFT_120598, AGABI1DRAFT_132509, AGABI1DRAFT_65317.
- GM3 <=> GM2. GM2 + H2O <=> GM3 + N-Acetyl-D-galactosamine (R06004, EC 3.2.1.52). Catalysed by hexosaminidase: AGABI1DRAFT_113758, AGABI1DRAFT_120598, AGABI1DRAFT_132509, AGABI1DRAFT_65317.
- Pectate <=> D-Galacturonate. Pectate + H2O <=> D-Galacturonate + Pectate (R01982, EC 3.2.1.15, 3.2.1.67). Catalysed by polygalacturonase: AGABI1DRAFT_132717; galacturan 1,4-alpha-galacturonidase: AGABI1DRAFT_114753, AGABI1DRAFT_121554, AGABI1DRAFT_127199.
- Pectate <=> 4-(4-Deoxy-alpha-D-gluc-4-enuronosyl)-D-galacturonate. Pectate <=> 4-(4-Deoxy-alpha-D-gluc-4-enuronosyl)-D-galacturonate + Pectate (R02361, EC 4.2.2.2). Catalysed by pectate lyase: AGABI1DRAFT_87431 (AGABI1DRAFT87431); pectate lyase: AGABI1DRAFT_78861 (AGABI1DRAFT78861).
- Phosphatidylethanolamine <=> Phosphatidate. Phosphatidylethanolamine + H2O <=> Ethanolamine + Phosphatidate (R02051, EC 3.1.4.4). Catalysed by phospholipase D1/2: AGABI1DRAFT_132820, AGABI1DRAFT_58967.
- Phosphatidylethanolamine <=> Phosphatidylserine. Phosphatidylethanolamine + L-Serine <=> Phosphatidylserine + Ethanolamine (R07376, EC 2.7.8.29). Catalysed by phosphatidylserine synthase 2: AGABI1DRAFT_74777 (AGABI1DRAFT74777).
- CDP-diacylglycerol <=> Phosphatidylglycerophosphate. CDP-diacylglycerol + sn-Glycerol 3-phosphate <=> CMP + Phosphatidylglycerophosphate (R01801, EC 2.7.8.5). Catalysed by CDP-diacylglycerol---glycerol-3-phosphate 3-phosphatidyltransferase: AGABI1DRAFT_121299 (AGABI1DRAFT121299).
- Phosphatidylglycerophosphate <=> Phosphatidylglycerol. Phosphatidylglycerophosphate + H2O <=> Phosphatidylglycerol + Orthophosphate (R02029, EC 3.1.3.27). Catalysed by phosphatidylglycerophosphatase: AGABI1DRAFT_72020 (AGABI1DRAFT72020).
- CDP-diacylglycerol + Phosphatidylglycerol <=> Cardiolipin. Phosphatidylglycerol + CDP-diacylglycerol <=> Cardiolipin + CMP (R02030, EC 2.7.8.41). Catalysed by cardiolipin synthase (CMP-forming): AGABI1DRAFT_114250 (AGABI1DRAFT114250).
- D-Glucose 6-phosphate <=> D-Glucose. ATP + D-Glucose <=> ADP + D-Glucose 6-phosphate (R00299, EC 2.7.1.1). Catalysed by hexokinase: AGABI1DRAFT_114620, AGABI1DRAFT_57808.
- D-Glucose 6-phosphate <=> D-Fructose 6-phosphate (R00771, EC 5.3.1.9). Catalysed by glucose-6-phosphate isomerase: AGABI1DRAFT_115547.
- D-Glucose 6-phosphate <=> 1D-myo-Inositol 3-phosphate (R07324, EC 5.5.1.4). Catalysed by myo-inositol-1-phosphate synthase: AGABI1DRAFT_113031 (AGABI1DRAFT113031).
- D-Ornithine <=> 5-Amino-2-oxopentanoic acid. D-Ornithine + H2O + Oxygen <=> 5-Amino-2-oxopentanoic acid + Ammonia + Hydrogen peroxide (R02457, EC 1.4.3.3). Catalysed by D-amino-acid oxidase: AGABI1DRAFT_108801, AGABI1DRAFT_78624.
- D-Ornithine <=> D-Arginine. D-Arginine + H2O <=> D-Ornithine + Urea (R02458, EC 3.5.3.10). Catalysed by guanidinobutyrase / D-arginase: AGABI1DRAFT_117608 (AGABI1DRAFT117608).
- Lactosylceramide sulfate <=> Gangliotriaosylceramide-II3 sulfate. Gangliotriaosylceramide-II3 sulfate + H2O <=> Lactosylceramide sulfate + N-Acetyl-D-galactosamine (R12963, EC 3.2.1.52). Catalysed by hexosaminidase: AGABI1DRAFT_113758, AGABI1DRAFT_120598, AGABI1DRAFT_132509, AGABI1DRAFT_65317.
- Glutathione <=> Cys-Gly. Glutathione + H2O <=> Cys-Gly + L-Glutamate (R00494, EC 3.4.19.13). Catalysed by gamma-glutamyltranspeptidase / glutathione hydrolase: AGABI1DRAFT_81346 (AGABI1DRAFT81346); gamma-glutamyltranspeptidase / glutathione hydrolase / leukotriene-C4 hydrolase: AGABI1DRAFT_71574 (AGABI1DRAFT71574).
- Cys-Gly <=> Glycine + L-Cysteine. Cys-Gly + H2O <=> L-Cysteine + Glycine (R00899, EC 3.4.11.1, 3.4.13.-). Catalysed by cytosol aminopeptidase: AGABI1DRAFT_82052 (AGABI1DRAFT82052), AGABI1DRAFT_98139 (AGABI1DRAFT98139); Cys-Gly metallodipeptidase DUG1: AGABI1DRAFT_85992 (AGABI1DRAFT85992).
- Glutathione <=> (5-L-Glutamyl)-L-amino acid. Glutathione + L-Amino acid <=> Cys-Gly + (5-L-Glutamyl)-L-amino acid (R01262, EC 2.3.2.2). Catalysed by gamma-glutamyltranspeptidase / glutathione hydrolase: AGABI1DRAFT_81346; gamma-glutamyltranspeptidase / glutathione hydrolase / leukotriene-C4 hydrolase: AGABI1DRAFT_71574.
- Glutathione <=> R-S-Glutathione. RX + Glutathione <=> Halide + R-S-Glutathione (R03522, EC 2.5.1.18). Catalysed by glutathione S-transferase: AGABI1DRAFT_106182 (AGABI1DRAFT106182), AGABI1DRAFT_107105 (AGABI1DRAFT107105), AGABI1DRAFT_112852 (AGABI1DRAFT112852), AGABI1DRAFT_113538 (AGABI1DRAFT113538), AGABI1DRAFT_113711 (AGABI1DRAFT113711), AGABI1DRAFT_116167 (AGABI1DRAFT116167), AGABI1DRAFT_116761 (AGABI1DRAFT116761), AGABI1DRAFT_116796 (AGABI1DRAFT116796), AGABI1DRAFT_116819 (AGABI1DRAFT116819), AGABI1DRAFT_123628 (AGABI1DRAFT123628), AGABI1DRAFT_126600 (AGABI1DRAFT126600), AGABI1DRAFT_129504 (AGABI1DRAFT129504), AGABI1DRAFT_40420 (AGABI1DRAFT40420), AGABI1DRAFT_60571 (AGABI1DRAFT60571), AGABI1DRAFT_63101 (AGABI1DRAFT63101), AGABI1DRAFT_81868 (AGABI1DRAFT81868), AGABI1DRAFT_84806 (AGABI1DRAFT84806), AGABI1DRAFT_84809 (AGABI1DRAFT84809), AGABI1DRAFT_88324 (AGABI1DRAFT88324).
- R-S-Glutathione <=> R-S-Cysteinylglycine. R-S-Glutathione + H2O <=> R-S-Cysteinylglycine + L-Glutamate (R03916, EC 2.3.2.2). Catalysed by gamma-glutamyltranspeptidase / glutathione hydrolase: AGABI1DRAFT_81346; gamma-glutamyltranspeptidase / glutathione hydrolase / leukotriene-C4 hydrolase: AGABI1DRAFT_71574.
- R-S-Cysteinylglycine <=> S-Substituted L-cysteine. R-S-Cysteinylglycine + H2O <=> S-Substituted L-cysteine + Glycine (R04951, EC 3.4.11.1, 3.4.13.-). Catalysed by cytosol aminopeptidase: AGABI1DRAFT_82052, AGABI1DRAFT_98139; Cys-Gly metallodipeptidase DUG1: AGABI1DRAFT_85992.
- Glutathione disulfide <=> Glutathione. 2 Glutathione + NADP+ <=> Glutathione disulfide + NADPH + H+ (R00115, EC 1.8.1.7). Catalysed by glutathione reductase (NADPH): AGABI1DRAFT_125563 (AGABI1DRAFT125563).
- Glutathione <=> 5-Oxoproline + Cys-Gly. Glutathione <=> Cys-Gly + 5-Oxoproline (R11861, EC 4.3.2.7). Catalysed by glutathione-specific gamma-glutamylcyclotransferase: AGABI1DRAFT_80209 (AGABI1DRAFT80209).
- Dolichyl diphosphate <=> Dolichyl phosphate. Dolichyl diphosphate + H2O <=> Dolichyl phosphate + Orthophosphate (R01004, EC 3.6.1.43). Catalysed by dolichyldiphosphatase: AGABI1DRAFT_112044 (AGABI1DRAFT112044).
- Nitroalkane <=> Nitrite. Ethylnitronate + Oxygen + Reduced FMN <=> Acetaldehyde + Nitrite + FMN + H2O (R00025, EC 1.13.12.16). Catalysed by nitronate monooxygenase: AGABI1DRAFT_105369 (AGABI1DRAFT105369).
- Peptide <=> L-Proline. Peptide + H2O <=> L-Proline + Peptide (R00135, EC 3.4.11.5). Catalysed by proline iminopeptidase: AGABI1DRAFT_114385 (AGABI1DRAFT114385), AGABI1DRAFT_121250 (AGABI1DRAFT121250), AGABI1DRAFT_129144 (AGABI1DRAFT129144); cytosol aminopeptidase: AGABI1DRAFT_82052, AGABI1DRAFT_98139.
- Pyridoxal <=> Pyridoxal phosphate. Pyridoxal phosphate + H2O <=> Pyridoxal + Orthophosphate (R00173, EC 3.1.3.74). Catalysed by pyridoxal phosphate phosphatase PHOSPHO2: AGABI1DRAFT_112429.
- 4-Hydroxy-2-oxoglutarate <=> Glyoxylate. 4-Hydroxy-2-oxoglutarate <=> Pyruvate + Glyoxylate (R00470, EC 4.1.3.16). Catalysed by 4-hydroxy-2-oxoglutarate aldolase: AGABI1DRAFT_111212, AGABI1DRAFT_114952.
- L-Asparagine <=> L-Aspartate. L-Asparagine + H2O <=> L-Aspartate + Ammonia (R00485, EC 3.5.1.1). Catalysed by L-asparaginase / beta-aspartyl-peptidase: AGABI1DRAFT_112578 (AGABI1DRAFT112578).
- Formamide <=> Ammonia. Formamide + H2O <=> Formate + Ammonia (R00524, EC 3.5.1.49). Catalysed by formamidase: AGABI1DRAFT_76237 (AGABI1DRAFT76237).
- Nitrile <=> Ammonia. Nitrile + 2 H2O <=> Carboxylate + Ammonia (R00540, EC 3.5.5.1). Catalysed by nitrilase: AGABI1DRAFT_35296.
- L-Asparagine <=> L-Aspartate. ATP + L-Aspartate + L-Glutamine + H2O <=> AMP + Diphosphate + L-Asparagine + L-Glutamate (R00578, EC 6.3.5.4). Catalysed by asparagine synthase (glutamine-hydrolysing): AGABI1DRAFT_68665 (AGABI1DRAFT68665).
- ITP <=> IDP. ITP + H2O <=> IDP + Orthophosphate (R00719, EC 3.6.1.5). Catalysed by Golgi apyrase: AGABI1DRAFT_117868.
- IDP <=> IMP. IDP + H2O <=> IMP + Orthophosphate (R00961, EC 3.6.1.5). Catalysed by Golgi apyrase: AGABI1DRAFT_117868.
- ITP <=> IMP. ITP + H2O <=> IMP + Diphosphate (R00720, EC 3.6.1.66). Catalysed by XTP/dITP diphosphohydrolase: AGABI1DRAFT_116450.
- ITP <=> IDP. ATP + IDP <=> ADP + ITP (R00722, EC 2.7.4.6). Catalysed by nucleoside-diphosphate kinase: AGABI1DRAFT_82677.
- Ethanol <=> Acetaldehyde. Ethanol + NAD+ <=> Acetaldehyde + NADH + H+ (R00754, EC 1.1.1.1). Catalysed by S-(hydroxymethyl)glutathione dehydrogenase / alcohol dehydrogenase: AGABI1DRAFT_113598; alcohol dehydrogenase, propanol-preferring: AGABI1DRAFT_111720, AGABI1DRAFT_86600.
- 2-(alpha-Hydroxyethyl)thiamine diphosphate <=> Acetaldehyde. Acetaldehyde + Thiamin diphosphate <=> 2-(alpha-Hydroxyethyl)thiamine diphosphate (R00755, EC 4.1.1.1). Catalysed by pyruvate decarboxylase: AGABI1DRAFT_113984 (AGABI1DRAFT113984).
- D-Sorbitol <=> D-Fructose. D-Sorbitol + NAD+ <=> D-Fructose + NADH + H+ (R00875, EC 1.1.1.14). Catalysed by L-iditol 2-dehydrogenase: AGABI1DRAFT_115279.
- Dolichyl phosphate D-mannose <=> GDP-mannose + Dolichyl phosphate. GDP-mannose + Dolichyl phosphate <=> GDP + Dolichyl phosphate D-mannose (R01009, EC 2.4.1.83). Catalysed by dolichol-phosphate mannosyltransferase: AGABI1DRAFT_110015 (AGABI1DRAFT110015); dolichol-phosphate mannosyltransferase subunit 3: AGABI1DRAFT_110878 (AGABI1DRAFT110878).
- D-Ribose <=> D-Ribose 5-phosphate. ATP + D-Ribose <=> ADP + D-Ribose 5-phosphate (R01051, EC 2.7.1.15). Catalysed by ribokinase: AGABI1DRAFT_123341 (AGABI1DRAFT123341).
- ADP-ribose <=> D-Ribose 5-phosphate. ADP-ribose + H2O <=> AMP + D-Ribose 5-phosphate (R01054, EC 3.6.1.13, 3.6.1.-). Catalysed by ADP-ribose diphosphatase: AGABI1DRAFT_118315 (AGABI1DRAFT118315).
- Nicotinamide-beta-riboside <=> Nicotinamide. Nicotinamide-beta-riboside + H2O <=> Nicotinamide + D-Ribose (R01273, EC 3.2.2.3). Catalysed by uridine nucleosidase: AGABI1DRAFT_123493.
- 2-Oxosuccinamate <=> Oxaloacetate. 2-Oxosuccinamate + H2O <=> Oxaloacetate + Ammonia (R00348, EC 3.5.1.3). Catalysed by omega-amidase: AGABI1DRAFT_115298, AGABI1DRAFT_82630.
- Acyl-[acyl-carrier protein] <=> trans-2,3-Dehydroacyl-[acyl-carrier protein]. Acyl-[acyl-carrier protein] + NADP+ <=> trans-2,3-Dehydroacyl-[acyl-carrier protein] + NADPH + H+ (R01404, EC 1.3.1.10, 1.3.1.104). Catalysed by fatty acid synthase subunit beta, fungi type: AGABI1DRAFT_61049.
- 1,4-beta-D-Xylan <=> D-Xylose. D-Xylose + 1,4-beta-D-Xylan <=> 1,4-beta-D-Xylan + H2O (R01433, EC 3.2.1.37). Catalysed by xylan 1,4-beta-xylosidase: AGABI1DRAFT_120267 (AGABI1DRAFT120267), AGABI1DRAFT_57801 (AGABI1DRAFT57801).
- D-Arabinono-1,4-lactone <=> D-Arabinose. D-Arabinose + NAD+ <=> D-Arabinono-1,4-lactone + NADH + H+ (R01574, EC 1.1.1.116). Catalysed by D-arabinose 1-dehydrogenase: AGABI1DRAFT_113447 (AGABI1DRAFT113447).
- D-Xylose <=> D-Xylonolactone. D-Xylose + NADP+ <=> D-Xylonolactone + NADPH + H+ (R01430, EC 1.1.1.179). Catalysed by D-xylose 1-dehydrogenase (NADP+, D-xylono-1,5-lactone-forming): AGABI1DRAFT_112061 (AGABI1DRAFT112061).
- Deoxycytidine <=> dCMP. dCMP + H2O <=> Deoxycytidine + Orthophosphate (R01664, EC 3.1.3.5, 3.1.3.89). Catalysed by 5'-nucleotidase: AGABI1DRAFT_53371; 5'/3'-nucleotidase: AGABI1DRAFT_113769, AGABI1DRAFT_122782; 5'-deoxynucleotidase: AGABI1DRAFT_35589.
- Pyridoxal <=> Pyridoxamine. Pyridoxamine + H2O + Oxygen <=> Pyridoxal + Ammonia + Hydrogen peroxide (R01710, EC 1.4.3.5). Catalysed by pyridoxamine 5'-phosphate oxidase: AGABI1DRAFT_117722.
- Pyridoxal <=> Pyridoxine. Pyridoxine + Oxygen <=> Pyridoxal + Hydrogen peroxide (R01711, EC 1.4.3.5). Catalysed by pyridoxamine 5'-phosphate oxidase: AGABI1DRAFT_117722.
- (R)-S-Lactoylglutathione <=> (R)-Lactate. (R)-S-Lactoylglutathione + H2O <=> Glutathione + (R)-Lactate (R01736, EC 3.1.2.6). Catalysed by hydroxyacylglutathione hydrolase: AGABI1DRAFT_111387 (AGABI1DRAFT111387).
- O-Acetyl-L-homoserine <=> L-Homoserine. Acetyl-CoA + L-Homoserine <=> CoA + O-Acetyl-L-homoserine (R01776, EC 2.3.1.31). Catalysed by homoserine O-acetyltransferase/O-succinyltransferase: AGABI1DRAFT_123024.
- D-Glucosamine <=> D-Glucosamine 6-phosphate. ATP + D-Glucosamine <=> ADP + D-Glucosamine 6-phosphate (R01961, EC 2.7.1.1). Catalysed by hexokinase: AGABI1DRAFT_114620, AGABI1DRAFT_57808.
- O-Acetyl-L-homoserine <=> L-Homocysteine. O-Acetyl-L-homoserine + Thiosulfate + Thioredoxin + H+ <=> L-Homocysteine + Sulfite + Thioredoxin disulfide + Acetate (R02026). Catalysed by cystathionine gamma-synthase: AGABI1DRAFT_115558, AGABI1DRAFT_121903, AGABI1DRAFT_73517.
- Imidazole-4-acetaldehyde <=> Imidazole-4-acetate. Imidazole-4-acetaldehyde + NAD+ + H2O <=> Imidazole-4-acetate + NADH + H+ (R04065, EC 1.2.1.3). Catalysed by aldehyde dehydrogenase (NAD+): AGABI1DRAFT_108032, AGABI1DRAFT_108035, AGABI1DRAFT_115102, AGABI1DRAFT_116737, AGABI1DRAFT_130198, AGABI1DRAFT_34305, AGABI1DRAFT_35744, AGABI1DRAFT_36322, AGABI1DRAFT_46604, AGABI1DRAFT_46701, AGABI1DRAFT_47374, AGABI1DRAFT_61598, AGABI1DRAFT_80727, AGABI1DRAFT_84828, AGABI1DRAFT_86450; aldehyde dehydrogenase family 7 member A1: AGABI1DRAFT_114711.
- 5alpha-Pregnane-3,20-dione <=> Progesterone. 5alpha-Pregnane-3,20-dione + NADP+ <=> Progesterone + NADPH + H+ (R02208, EC 1.3.1.22). Catalysed by 3-oxo-5-alpha-steroid 4-dehydrogenase 1: AGABI1DRAFT_59271.
- 14,15-EET <=> 14,15-DHET. 14,15-EET + H2O <=> 14,15-DHET (R07108, EC 3.3.2.10). Catalysed by soluble epoxide hydrolase / lipid-phosphate phosphatase: AGABI1DRAFT_110229, AGABI1DRAFT_38499, AGABI1DRAFT_70817.
- 11,12-EET <=> 11,12-DHET. 11,12-EET + H2O <=> 11,12-DHET (R07109, EC 3.3.2.10). Catalysed by soluble epoxide hydrolase / lipid-phosphate phosphatase: AGABI1DRAFT_110229, AGABI1DRAFT_38499, AGABI1DRAFT_70817.
- 8,9-EET <=> 8,9-DHET. 8,9-EET + H2O <=> 8,9-DHET (R07110, EC 3.3.2.10). Catalysed by soluble epoxide hydrolase / lipid-phosphate phosphatase: AGABI1DRAFT_110229, AGABI1DRAFT_38499, AGABI1DRAFT_70817.
- 5,6-EET <=> 5,6-DHET. 5,6-EET + H2O <=> 5,6-DHET (R07111, EC 3.3.2.10). Catalysed by soluble epoxide hydrolase / lipid-phosphate phosphatase: AGABI1DRAFT_110229, AGABI1DRAFT_38499, AGABI1DRAFT_70817.
- Nicotinamide-beta-riboside <=> Nicotinamide. Nicotinamide-beta-riboside + Orthophosphate <=> Nicotinamide + alpha-D-Ribose 1-phosphate (R02294, EC 2.4.2.1). Catalysed by purine-nucleoside phosphorylase: AGABI1DRAFT_121565.
- Nicotinamide-beta-riboside <=> Nicotinamide D-ribonucleotide. Nicotinamide D-ribonucleotide + H2O <=> Nicotinamide-beta-riboside + Orthophosphate (R02323, EC 3.1.3.5, 3.1.3.-). Catalysed by 5'-nucleotidase: AGABI1DRAFT_53371; 5'/3'-nucleotidase: AGABI1DRAFT_113769, AGABI1DRAFT_122782; pyrimidine and pyridine-specific 5'-nucleotidase: AGABI1DRAFT_113336, AGABI1DRAFT_80409.
- Nicotinamide D-ribonucleotide <=> NAD+. NAD+ + H2O <=> AMP + Nicotinamide D-ribonucleotide (R00103, EC 3.6.1.22). Catalysed by NAD+ diphosphatase: AGABI1DRAFT_112859.
- Nicotinamide D-ribonucleotide <=> NAD+. ATP + Nicotinamide D-ribonucleotide <=> Diphosphate + NAD+ (R00137, EC 2.7.7.1, 2.7.7.18). Catalysed by nicotinamide mononucleotide adenylyltransferase: AGABI1DRAFT_56497.
- Nicotinamide-beta-riboside <=> Nicotinamide D-ribonucleotide. ATP + Nicotinamide-beta-riboside <=> ADP + Nicotinamide D-ribonucleotide (R02324, EC 2.7.1.22). Catalysed by nicotinamide/nicotinate riboside kinase: AGABI1DRAFT_105715.
- L-Rhamnofuranose <=> L-Rhamnono-1,4-lactone. L-Rhamnofuranose + NAD+ <=> L-Rhamnono-1,4-lactone + NADH + H+ (R03942, EC 1.1.1.173). Catalysed by L-rhamnose 1-dehydrogenase: AGABI1DRAFT_31987 (AGABI1DRAFT31987).
- Deoxycytidine <=> Deoxyuridine. Deoxycytidine + H2O <=> Deoxyuridine + Ammonia (R02485, EC 3.5.4.5). Catalysed by cytidine deaminase: AGABI1DRAFT_69771.
- Deoxyuridine <=> dUMP. dUMP + H2O <=> Deoxyuridine + Orthophosphate (R02102, EC 3.1.3.5, 3.1.3.89). Catalysed by 5'-nucleotidase: AGABI1DRAFT_53371; 5'/3'-nucleotidase: AGABI1DRAFT_113769, AGABI1DRAFT_122782; 5'-deoxynucleotidase: AGABI1DRAFT_35589.
- Deoxyuridine <=> Uracil. Deoxyuridine + Orthophosphate <=> Uracil + 2-Deoxy-D-ribose 1-phosphate (R02484, EC 2.4.2.3, 2.4.2.1). Catalysed by uridine phosphorylase: AGABI1DRAFT_115113; purine-nucleoside phosphorylase: AGABI1DRAFT_121565.
- Cinnamoyl-CoA <=> trans-Cinnamate. ATP + trans-Cinnamate + CoA <=> AMP + Diphosphate + Cinnamoyl-CoA (R02255, EC 6.2.1.12). Catalysed by 4-coumarate--CoA ligase: AGABI1DRAFT_119847, AGABI1DRAFT_131074, AGABI1DRAFT_40522, AGABI1DRAFT_97118.
- (R)-S-Lactoylglutathione <=> Methylglyoxal. (R)-S-Lactoylglutathione <=> Glutathione + Methylglyoxal (R02530, EC 4.4.1.5). Catalysed by lactoylglutathione lyase: AGABI1DRAFT_116303 (AGABI1DRAFT116303), AGABI1DRAFT_76501 (AGABI1DRAFT76501).
- N-Trimethyl-2-aminoethylphosphonate <=> CMP-N-trimethyl-2-aminoethylphosphonate. CTP + N-Trimethyl-2-aminoethylphosphonate <=> Diphosphate + CMP-N-trimethyl-2-aminoethylphosphonate (R02590, EC 2.7.7.15). Catalysed by choline-phosphate cytidylyltransferase: AGABI1DRAFT_64565.
- beta-D-Fructose 6-phosphate <=> alpha-D-Glucose 6-phosphate. alpha-D-Glucose 6-phosphate <=> beta-D-Fructose 6-phosphate (R02740, EC 5.3.1.9). Catalysed by glucose-6-phosphate isomerase: AGABI1DRAFT_115547.
- 2-Deoxy-D-ribose 5-phosphate <=> Deoxyribose. 2-Deoxy-D-ribose 5-phosphate + ADP <=> Deoxyribose + ATP (R02750, EC 2.7.1.15). Catalysed by ribokinase: AGABI1DRAFT_123341.
- 3-Oxoacyl-[acyl-carrier protein] <=> (3R)-3-Hydroxyacyl-[acyl-carrier protein]. (3R)-3-Hydroxyacyl-[acyl-carrier protein] + NADP+ <=> 3-Oxoacyl-[acyl-carrier protein] + NADPH + H+ (R02767, EC 1.1.1.100). Catalysed by 3-oxoacyl-[acyl-carrier protein] reductase: AGABI1DRAFT_114043, AGABI1DRAFT_115440, AGABI1DRAFT_131361, AGABI1DRAFT_74703.
- XTP <=> Xanthosine 5'-phosphate. XTP + H2O <=> Xanthosine 5'-phosphate + Diphosphate (R02720, EC 3.6.1.66). Catalysed by XTP/dITP diphosphohydrolase: AGABI1DRAFT_116450.
- Pantetheine <=> Pantetheine 4'-phosphate. ATP + Pantetheine <=> ADP + Pantetheine 4'-phosphate (R02971, EC 2.7.1.33). Catalysed by type II pantothenate kinase: AGABI1DRAFT_67158.
- Leukotriene B4 <=> Leukotriene A4. Leukotriene A4 + H2O <=> Leukotriene B4 (R03057, EC 3.3.2.6). Catalysed by leukotriene-A4 hydrolase: AGABI1DRAFT_103588 (AGABI1DRAFT103588).
- O-Acetyl-L-homoserine <=> L-Cystathionine. O-Acetyl-L-homoserine + L-Cysteine <=> L-Cystathionine + Acetate (R03217, EC 2.5.1.48). Catalysed by cystathionine gamma-synthase: AGABI1DRAFT_115558, AGABI1DRAFT_121903, AGABI1DRAFT_73517.
- 4-Trimethylammoniobutanal <=> 4-Trimethylammoniobutanoate. 4-Trimethylammoniobutanal + NAD+ + H2O <=> 4-Trimethylammoniobutanoate + NADH + H+ (R03283, EC 1.2.1.3). Catalysed by aldehyde dehydrogenase (NAD+): AGABI1DRAFT_108032, AGABI1DRAFT_108035, AGABI1DRAFT_115102, AGABI1DRAFT_116737, AGABI1DRAFT_130198, AGABI1DRAFT_34305, AGABI1DRAFT_35744, AGABI1DRAFT_36322, AGABI1DRAFT_46604, AGABI1DRAFT_46701, AGABI1DRAFT_47374, AGABI1DRAFT_61598, AGABI1DRAFT_80727, AGABI1DRAFT_84828, AGABI1DRAFT_86450; aldehyde dehydrogenase family 7 member A1: AGABI1DRAFT_114711.
- Pseudouridine <=> Pseudouridine 5'-phosphate. ATP + Pseudouridine <=> ADP + Pseudouridine 5'-phosphate (R03315, EC 2.7.1.83). Catalysed by pseudouridylate synthase / pseudouridine kinase: AGABI1DRAFT_110531.
- 2-Carboxy-2,5-dihydro-5-oxofuran-2-acetate <=> 2-Oxo-2,3-dihydrofuran-5-acetate. 2-Carboxy-2,5-dihydro-5-oxofuran-2-acetate <=> 2-Oxo-2,3-dihydrofuran-5-acetate + CO2 (R03470, EC 4.1.1.44). Catalysed by 4-carboxymuconolactone decarboxylase: AGABI1DRAFT_116161 (AGABI1DRAFT116161).
- 2-Hydroxyglutarate <=> 2-Oxoglutarate. 2-Hydroxyglutarate + FAD <=> 2-Oxoglutarate + FADH2 (R03534, EC 1.1.99.2). Catalysed by 2-hydroxyglutarate dehydrogenase: AGABI1DRAFT_127941 (AGABI1DRAFT127941).
- 3'-AMP <=> Adenosine. 3'-AMP + H2O <=> Adenosine + Orthophosphate (R01562, EC 3.1.3.6). Catalysed by 5'/3'-nucleotidase: AGABI1DRAFT_113769, AGABI1DRAFT_122782.
- 3'-UMP <=> Uridine. 3'-UMP + H2O <=> Uridine + Orthophosphate (R01877, EC 3.1.3.6). Catalysed by 5'/3'-nucleotidase: AGABI1DRAFT_113769, AGABI1DRAFT_122782.
- Cyanate <=> Carbamate. Cyanate + H+ + HCO3- <=> CO2 + Carbamate (R03546, EC 4.2.1.104). Catalysed by cyanate lyase: AGABI1DRAFT_40995 (AGABI1DRAFT40995).
- Carbamate <=> Carbamoyl phosphate. ATP + Carbamate <=> ADP + Carbamoyl phosphate (R01395, EC 6.3.5.5). Catalysed by carbamoyl-phosphate synthase large subunit: AGABI1DRAFT_112807; carbamoyl-phosphate synthase small subunit: AGABI1DRAFT_37402; carbamoyl-phosphate synthase / aspartate carbamoyltransferase: AGABI1DRAFT_122679.
- Glutaminyl-tRNA <=> L-Glutamine. ATP + L-Glutamine + tRNA(Gln) <=> AMP + Diphosphate + Glutaminyl-tRNA (R03652, EC 6.1.1.18). Catalysed by glutaminyl-tRNA synthetase: AGABI1DRAFT_106338 (AGABI1DRAFT106338).
- 5,6-Dihydroxyindole <=> Indole-5,6-quinone. 2 5,6-Dihydroxyindole + Oxygen <=> 2 Indole-5,6-quinone + 2 H2O (R04884, EC 1.14.18.1). Catalysed by tyrosinase: AGABI1DRAFT_114468, AGABI1DRAFT_114491, AGABI1DRAFT_114493, AGABI1DRAFT_116717, AGABI1DRAFT_62737, AGABI1DRAFT_85838.
